One subsystem of SRR9220596.asm1 (Gibbons-Lab/2021_microbiome_course_data), a genome-scale metabolic model of an organism or community that the file does not name: 5 reactions and 10 genes.
The model file names no subsystems; reactions are grouped by the subsystem or pathway that their identifiers have in BiGG, VMH, KEGG or MetaCyc, so a group may be only a fragment of its pathway.

- H+ + L-Tryptophan → CO2 + Tryptamine cytosol in the cytosol. L-Tryptophan decarboxy-lyase (EC 4.1.1.28), no gene assigned.
- H2O + O2 + Tryptamine cytosol → Hydrogen peroxide + Indole 3 acetaldehyde + Ammonium in the cytosol. Tryptamine:oxygen oxidoreductase(deaminating)(flavin-containing) (EC 1.4.3.21, 1.4.3.22, 1.4.3.4, 1.4.3.5, 1.4.3.6, 1.5.3.17), encoded by k141_162_40.
- H2O + Indole 3 acetaldehyde + Nicotinamide adenine dinucleotide → 2 H+ + Indole 3 acetate + Nicotinamide adenine dinucleotide - reduced in the cytosol. Aldehyde dehydrogenase (indole-3-acetaldehyde, NAD) (EC 1.2.1.3), encoded by k141_0_42 or k141_111_57 or k141_162_97 or k141_180_151.
- 2 Oxoadipate + Coenzyme A + Nicotinamide adenine dinucleotide → CO2 + Glutaryl-CoA mitochondria + Nicotinamide adenine dinucleotide - reduced in the cytosol. ODH2E, encoded by k141_288_21.
- 2-Oxoglutarate + L-Tryptophan ⇌ L-Glutamate + Indolepyruvate in the cytosol. Tryptophan transaminase (EC 2.6.1.27), encoded by k141_130_35 or k141_46_50 or k141_90_497 or k141_90_583.

Genes: k141_0_42, k141_111_57, k141_162_97, k141_180_151, k141_288_21, k141_130_35, k141_46_50, k141_90_497, k141_90_583, k141_162_40

Subsystem: Tryptophan metabolism